AGORA2 Enterococcus faecium HM1074, a genome-scale metabolic model of Enterococcus faecium HM1074: subsystems with one or two reactions

Benzoate degradation
1. 4-oxalocrotonate tautomerase (2HMCOXT), EC 5.3.2.6
   2-Hydroxymuconate <=> 4-Oxalocrotonate  (cytosol)
   Genes: SIE_RS06140
2. 4-carboxymuconolactone decarboxylase (CMLDC), EC 4.1.1.44
   2-Carboxy-2,5-dihydro-5-oxofuran-2-acetate + H+ => 5-Oxo-4,5-dihydrofuran-2-acetate + CO2  (cytosol)
   Genes: SIE_RS13085

Butanoate metabolism
1. acetolactate decarboxylase (ACLDC), EC 4.1.1.5
   (S)-2-Acetolactate + H+ => (R)-Acetoin + CO2  (cytosol)
   Genes: SIE_RS13195
2. acetoin dehydrogenase complex (ACTNDH), EC 2.3.1.190
   (R)-Acetoin + CoA + NAD+ <=> Acetaldehyde + Acetyl-CoA + H+ + NADH  (cytosol)

Fatty acid oxidation
1. Acetyl Coenzyme A Acp Transacylase (ACOATA), EC 2.3.1.38
   acyl carrier protein + Acetyl-CoA <=> Acetyl-ACP + CoA  (cytosol)
   Genes: SIE_RS06230 and SIE_RS06250
2. Malonyl Coenzyme A-Acp Transacylase (MCOATA), EC 2.3.1.85
   acyl carrier protein + Malonyl-CoA <=> CoA + Malonyl-[acyl-carrier protein]  (cytosol)
   Genes: SIE_RS06240

Phosphonate and phosphinate metabolism
1. 2 aminoethylphosphonate pyruvate transaminase (AEPPT), EC 2.6.1.37
   (2-Aminoethyl)phosphonate + Pyruvate => L-alanine + Phosphonoacetaldehyde  (cytosol)
   Genes: SIE_RS12900

Ascorbate and aldarate metabolism
1. L-ascorbate 6-phosphate lactonase (ASCBPL), EC 3.1.1.-
   L-ascorbate-6-phosphate + H2O => 3-keto-L-gulonate-6-phosphate + H+  (cytosol)
   Genes: SIE_RS12365

Biotin metabolism
1. biotin-carboxyl-carrier-protein:carbon-dioxide ligase (ADP-forming) (BTNCLi)
   Holocarboxylase (biotin covalent bound to Lys residue of apoC) + ATP + Bicarbonate => ADP + Carboxybiotin-carboxyl-carrier protein + H+ + phosphate  (cytosol)
   Genes: SIE_RS06225 and unknown gene and SIE_RS07655 and SIE_RS06215

Heme synthesis
1. Coproporphyrinogen Oxidase (O2 Required) (CPPPGO), EC 1.3.3.3
   Coproporphyrinogen III + 2 H+ + O2 => 2 CO2 + 2 H2O + Protoporphyrinogen IX  (cytosol)
   Genes: SIE_RS12655

Nucleotide sugar metabolism
1. Glucose-1-Phosphate Thymidylyltransferase (G1PTT), EC 2.7.7.24
   dTTP + D-Glucose 1-phosphate + H+ => dTDP-glucose(2-) + Diphosphate  (cytosol)
   Genes: SIE_RS06545
2. DTDPglucose 4, 6-Dehydratase (TDPGDH), EC 4.2.1.46
   dTDP-glucose(2-) => dTDP-4-dehydro-6-deoxy-alpha-D-glucose(2-) + H2O  (cytosol)
   Genes: SIE_RS06470 or SIE_RS06535

Urea cycle
1. L-Glutamate 5-Semialdehyde Dehydratase (Spontaneous) (G5SADs)
   L-Glutamate 5-semialdehyde => 1-Pyrroline-5-carboxylate + H2O + H+  (cytosol)
2. ornithine carbamoyltransferase (OCBT), EC 2.1.3.3
   Carbamoyl phosphate + Ornithine <=> L-citrulline + H+ + phosphate  (cytosol)
   Genes: 1157448.3.1305_21.peg

Heparan sulfate degradation
1. B-galactosidase (Lactulose) (GALASE_LACTL)
   H2O + Lactulose => D-Fructose + D-Galactose  (cytosol)
   Genes: 1157448.3.324_13.peg or 1157448.3.325_14.peg

tRNA Charging
1. Glutamyl-tRNA synthetase (GLUTRS), EC 6.1.1.17
   ATP + L-glutamate + tRNA (Glu) => AMP + L-Glutamyl-tRNA(Glu) + Diphosphate  (cytosol)
   Genes: SIE_RS16160

Miscellaneous
1. Carboxylic Acid Dissociation (H2CO3D), EC 4.2.1.1
   CO2 + H2O <=> H+ + Bicarbonate  (cytosol)

Histidine metabolism
1. histidinol-phosphatase (HISTP), EC 3.1.3.15
   H2O + L-Histidinol phosphate => L-Histidinol + phosphate  (cytosol)
   Genes: 1157448.3.1296_11.peg or 1157448.3.2751_11.peg

Selenoamino acid metabolism
1. Cystathionine Gamma-Lyase (HMR_7137), EC 4.4.1.1
   H2O + selenomethionine <=> 2-Oxobutanoate + Methaneselenol + Ammonium  (cytosol)
   Genes: 1157448.3.2159.peg

Biosynthesis of siderophore group nonribosomal peptides
1. isochorismatase (ICHORT), EC 3.3.2.1
   H2O + Isochorismate => 2,3-Dihydro-2,3-dihydroxybenzoate + Pyruvate  (cytosol)
   Genes: SIE_RS05110 or SIE_RS05815

Oxidative phosphorylation
1. Inorganic Diphosphatase (PPA), EC 3.6.1.1
   H2O + Diphosphate => H+ + 2 phosphate  (cytosol)
   Genes: SIE_RS11720

Lipoate metabolism
1. RE1944 (RE1944C), EC 2.3.1.65
   ATP + Lipoate <=> lipoyl-AMP(1-) + Diphosphate  (cytosol)
   Genes: SIE_RS06900

ROS detoxification
1. Superoxide Dismutase (SPODM), EC 1.15.1.1
   2 H+ + 2 superoxide => Hydrogen peroxide + O2  (cytosol)
   Genes: SIE_RS06375
2. hydrogen peroxide reductase (thioredoxin) (THIORDXi), EC 1.11.1.7
   Hydrogen peroxide + Reduced thioredoxin => 2 H2O + Oxidized thioredoxin  (cytosol)
   Genes: SIE_RS14205

Lipopolysaccharide biosynthesis
1. dTDP-4-dehydrorhamnose reductase, reversible (TDPDRRr), EC 1.1.1.133
   dTDP-4-dehydro-6-deoxy-L-mannose(2-) + H+ + NADPH <=> dTDP-L-rhamnose + NADP+  (cytosol)
   Genes: SIE_RS06530

Others
1. Peptide-methionine thioredoxin-disulfide S-oxidoreductase (TRDOXOX)
   H2O + Peptide-L-methionine + Oxidized thioredoxin <=> Peptide-L-methionine (R)-S-oxide + Reduced thioredoxin  (cytosol)
   Genes: SIE_RS04510

Sulfur metabolism
1. Thioredoxin reductase (EC 1.8.1.9) (TRDRr)
   H+ + NADPH + Oxidized thioredoxin <=> NADP+ + Reduced thioredoxin  (cytosol)
   Genes: SIE_RS10180 or SIE_RS13675

Glyoxylate and dicarboxylate metabolism
1. tartronate semialdehyde reductase irreversible (TRSAR)
   2-Hydroxy-3-oxopropanoate + H+ + NADH => D-glycerate + NAD+  (cytosol)
   Genes: SIE_RS06270
2. tartronate semialdehyde reductase, NADP (TRSARry), EC 1.1.1.60
   2-Hydroxy-3-oxopropanoate + H+ + NADPH <=> D-glycerate + NADP+  (cytosol)
   Genes: SIE_RS06270

Unassigned
1. ATP:(R)-Glycerate 3-Phosphotransferase Ec:2.7.1.31 (r0339)
   ATP + D-glycerate => 3-Phospho-D-glycerate + ADP + H+  (cytosol)
   Genes: SIE_RS07580 or SIE_RS08770